One subsystem of GCA_003315195.1 (dienerlab/2026_strain_course), a genome-scale metabolic model of an organism or community that the file does not name: 7 reactions and 4 genes.

- 5-Methyltetrahydropteroyltri-L-glutamate + Selenohomocysteine <=> Tetrahydropteroyltri-L-glutamate + Selenomethionine in the cytosol. 5-methyltetrahydropteroyltri-L-glutamate:L-selenohomocysteine Se-methyltransferase (EC 2.1.1.14), no gene assigned.
- ATP + Formate + Tetrahydrofolate => Phosphate + ADP + 10-Formyltetrahydrofolate in the cytosol. Formate:tetrahydrofolate ligase (ADP-forming) (EC 6.3.4.3), encoded by QNRV01000022_1_18.
- H2O + 5-10-Methenyltetrahydrofolate <=> H+ + 10-Formyltetrahydrofolate in the cytosol. 5,10-Methenyltetrahydrofolate 5-hydrolase(decyclizing) (EC 3.5.4.9), encoded by QNRV01000040_1_2.
- H2O + Glycine + 5-10-Methylenetetrahydrofolate <=> L-Serine + Tetrahydrofolate in the cytosol. 5,10-Methylenetetrahydrofolate:glycine hydroxymethyltransferase (EC 2.1.2.1), encoded by QNRV01000003_1_131.
- L-Serine + H4MPT => H2O + Glycine + 5,10-Methylenetetrahydromethanopterin in the cytosol. 5,10-methylenetetrahydromethanopterin:glycine hydroxymethyltransferase (EC 2.1.2.1), encoded by QNRV01000003_1_131. Closed in the default model.
- NAD + Glycine + Tetrahydrofolate => NH3 + NADH + CO2 + 5-10-Methylenetetrahydrofolate in the cytosol. glycine synthase (EC 1.8.1.4), encoded by QNRV01000004_1_23.
- NADP + 5-10-Methylenetetrahydrofolate <=> NADPH + 5-10-Methenyltetrahydrofolate in the cytosol. 5,10-methylenetetrahydrofolate:NADP+ oxidoreductase (EC 1.5.1.5), encoded by QNRV01000040_1_2.

Subsystem: folate transformations I